p-thermo_repair (HaijiaoShi/BIM): 00550 - Peptidoglycan biosynthesis
Organism: an organism or community that the file does not name
13 reactions and 16 genes.

1. Phosphoenolpyruvate:UDP-N-acetyl-D-glucosamine 1-carboxyvinyl-transferase (UAGCVT), EC 2.5.1.7
   Phosphoenolpyruvate + UDP-N-acetyl-D-glucosamine -> H+ + Orthophosphate + UDP-N-acetyl-3-(1-carboxyvinyl)-D-glucosamine  (cytosol)
   Genes: RTMO03965 or RTMO00218

2. UDP-N-acetylmuramate:NADP+ oxidoreductase (UACCGOR), EC 1.3.1.98
   H+ + NADH + UDP-N-acetyl-3-(1-carboxyvinyl)-D-glucosamine -> NAD+ + UDP-N-acetylmuramate  (cytosol)
   Genes: RTMO03928 or RTMO04093

3. UDP-N-acetylmuramate:L-alanine ligase (ADP-forming) (UAMAS), EC 6.3.2.8
   L-Alanine + ATP + UDP-N-acetylmuramate -> ADP + H+ + Orthophosphate + UDP-N-acetylmuramoyl-L-alanine  (cytosol)
   Genes: RTMO02393

4. UDP-N-acetylmuramoyl-L-alanine:D-glutamate ligase(ADP-forming) (UAMAGS), EC 6.3.2.9
   ATP + D-Glutamate + UDP-N-acetylmuramoyl-L-alanine -> ADP + H+ + Orthophosphate + UDP-N-acetylmuramoyl-L-alanyl-D-glutamate  (cytosol)
   Genes: RTMO04095

5. UDP-N-acetylmuramoyl-L-alanyl-D-glutamate:meso-2,6-diaminoheptanedioate ligase (ADP-forming) (UAAGDS), EC 6.3.2.13
   meso-2,6-Diaminoheptanedioate + ATP + UDP-N-acetylmuramoyl-L-alanyl-D-glutamate -> ADP + H+ + Orthophosphate + UDP-N-acetylmuramoyl-L-alanyl-D-gamma-glutamyl-meso-2,6-  (cytosol)
   Genes: RTMO04100

6. UDP-N-acetylmuramoyl-L-alanyl-D-glutamyl-meso-2,6-diaminoheptanedioate:D-alanyl-D-alanine ligase(ADP-forming) (UGMDDS), EC 6.3.2.10
   D-Alanyl-D-alanine + ATP + UDP-N-acetylmuramoyl-L-alanyl-D-gamma-glutamyl-meso-2,6- -> ADP + H+ + Orthophosphate + UDP-N-acetylmuramoyl-L-alanyl-D-glutamyl-6-carboxy-L-lysyl-D-alanyl-  (cytosol)
   Genes: RTMO00344

7. UDP-N-acetylmuramoyl-L-alanyl-gamma-D-glutamyl-meso-2,6-diaminopimeloyl-D-alanyl-D-alanine:undecaprenyl-phosphate phospho-N-acetylmuramoyl-pentapeptide-transferase (PAPPT3), EC 2.7.8.13
   di-trans,poly-cis-Undecaprenyl phosphate + UDP-N-acetylmuramoyl-L-alanyl-D-glutamyl-6-carboxy-L-lysyl-D-alanyl- -> H+ + Undecaprenyl-diphospho-N-acetylmuramoyl-L-alanyl-D-glutamyl-meso- + UMP  (cytosol)
   Genes: RTMO04098

8. UDP-N-acetyl-D-glucosamine:undecaprenyl-diphospho-N-acetylmuramoyl-L-alanyl-gamma-D-glutamyl-meso-2,6-diaminopimeloyl-D-alanyl-D-alanine 4-beta-N-acetylglucosaminlytransferase (UAGPT3), EC 2.4.1.227
   UDP-N-acetyl-D-glucosamine + Undecaprenyl-diphospho-N-acetylmuramoyl-L-alanyl-D-glutamyl-meso- <-> Undecaprenyl-diphospho-N-acetylmuramoyl-(N-acetylglucosamine)-L- + UDP  (cytosol)
   Genes: RTMO00339

9. UDP-N-acetylmuramate:NADP+ oxidoreductase (UAPGR), EC 1.3.1.98
   H+ + NADPH + UDP-N-acetyl-3-(1-carboxyvinyl)-D-glucosamine -> NADP+ + UDP-N-acetylmuramate  (cytosol)
   Genes: RTMO03928 or RTMO04093

10. D-alanine:D-alanine ligase (ADP-forming) (ALAALAr), EC 6.3.2.4
   2 D-Alanine + ATP -> ADP + D-Alanyl-D-alanine + H+ + Orthophosphate  (cytosol)
   Genes: RTMO00343

11. [poly-N-acetyl-D-glucosaminyl-(1->4)-(N-acetyl-D-muramoylpentapeptide)]-diphosphoundecaprenol:[N-acetyl-D-glucosaminyl-(1->4)-N-acetyl-D-muramoylpentapeptide]-diphosphoundecaprenol polysaccharidetransferase (UAAAGGLAAT), EC 2.4.1.129
   H+ + Undecaprenyl-diphospho-N-acetylmuramoyl-(N-acetylglucosamine)-L- -> Undecaprenyldiphosphate + [GlcNAc-(1->4)-Mur2Ac(oyl-L-Ala-gamma-D-Glu-L-Lys-D-Ala-D-Ala)]n+1-diphosphoundecaprenol  (cytosol)
   Genes: RTMO02406 or RTMO04247

12. undecaprenyl-diphosphate phosphohydrolase (DTPCUDCPPPH), EC 3.6.1.27
   Undecaprenyldiphosphate + H2O -> Orthophosphate + di-trans,poly-cis-Undecaprenyl phosphate  (cytosol)
   Genes: RTMO04924 or RTMO00303

13. (2E,6E)-farnesyl-diphosphate:isopentenyl-diphosphate cistransferase (adding 8 isopentenyl units) (FRDPPT), EC 2.5.1.31
   trans,trans-Farnesyl + 8 Isopentenyl -> Undecaprenyldiphosphate + 8 H+ + 8 Pyrophosphate  (cytosol)
   Genes: RTMO04553